Nitrogen metabolism in Cronobacter sakazakii (strain ATCC BAA-894)
Subsystem of Path2Models BMID000000141300, a genome-scale metabolic model of Cronobacter sakazakii (strain ATCC BAA-894). It holds 20 reactions and 26 genes.
The model assigns no subsystems; reactions are grouped by the KEGG pathway of their KEGG reaction, so a group may be only a fragment of its pathway. Arrows are two-way because the pipeline did not curate directions.

reaction | equation | compartment | EC | gene rule | PMID
L-Glutamate:ammonia ligase (ADP-forming) | H(+) + L-glutamine zwitterion + ADP + phosphate ⇌ NH4(+) + ATP + L-glutamate | intracellular | 6.3.1.2 | ESA_04048 or ESA_01818 or MetaCyc_GJ80_4038_MONOMER | -
L-Glutamate:NADP+ oxidoreductase (transaminating) | H(+) + 2-oxoglutarate + L-glutamine zwitterion + NADPH ⇌ NADP(+) + 2 L-glutamate | intracellular | 1.4.1.13 | ESA_03606 or ESA_03607 or ESA_02414 or ESA_02665 or MetaCyc_GJ80_3596_MONOMER or MetaCyc_GJ80_3597_MONOMER | -
L-glutamate:NAD+ oxidoreductase (transaminating) | H(+) + NADH(2-) + 2-oxoglutarate + L-glutamine zwitterion ⇌ NAD(+) + 2 L-glutamate | intracellular | 1.4.1.14 | ESA_03606 or ESA_03607 or ESA_02414 or ESA_02665 or MetaCyc_GJ80_3596_MONOMER or MetaCyc_GJ80_3597_MONOMER | -
L-glutamate:NAD+ oxidoreductase (deaminating) | H2O + NAD(+) + L-glutamate ⇌ H(+) + NADH(2-) + NH4(+) + 2-oxoglutarate | intracellular | 1.4.1.2, 1.4.1.3, 1.4.1.4 | ESA_02414 or ESA_03606 or ESA_03607 | -
L-Glutamate:NADP+ oxidoreductase (deaminating) | H2O + NADP(+) + L-glutamate ⇌ H(+) + NH4(+) + 2-oxoglutarate + NADPH | intracellular | 1.4.1.13, 1.4.1.2, 1.4.1.3, 1.4.1.4 | ESA_02414 or ESA_03606 or ESA_03607 or MetaCyc_GJ80_3596_MONOMER or MetaCyc_GJ80_3597_MONOMER | -
L-glutamate:ferredoxin oxidoreductase (transaminating) | 2 H(+) + 2 reduced ferredoxin + 2-oxoglutarate + L-glutamine zwitterion ⇌ 2 oxidized ferredoxin + 2 L-glutamate | intracellular | 1.4.7.1 | MetaCyc_GJ80_3596_MONOMER or MetaCyc_GJ80_3597_MONOMER | -
nitrite:ferredoxin oxidoreductase | nitrite + 2 oxidized ferredoxin + H2O ⇌ 2 reduced ferredoxin + nitrate | intracellular | 1.7.7.2 | ESA_01514 or ESA_01520 or ESA_01521 or ESA_01522 or ESA_01523 | -
reduced ferredoxin:dinitrogen oxidoreductase (ATP-hydrolysing) | 8 H(+) + 8 reduced ferredoxin + 16 H2O + 16 ATP + dinitrogen ⇌ 2 NH4(+) + 8 oxidized ferredoxin + 16 ADP + 16 phosphate + H2 | intracellular | 1.18.6.1 | ESA_02652 | -
Ammonia:ferredoxin oxidoreductase | 7 H(+) + nitrite + 6 reduced ferredoxin ⇌ NH4(+) + 6 oxidized ferredoxin + 2 H2O | intracellular | 1.7.7.1 | ESA_01513 or ESA_04367 or ESA_04368 | -
NIRBD-RXN.c | 5 H(+) + 3 NADH(2-) + nitrite ⇌ NH4(+) + 2 H2O + 3 NAD(+) | intracellular | 1.6.6.-, 1.7.1.4 | ESA_01513 or ESA_04367 or ESA_04368 | -
nitrite:NAD+ oxidoreductase | H(+) + NADH(2-) + nitrate ⇌ nitrite + H2O + NAD(+) | intracellular | 1.17.3.2, 1.7.1.1, 1.7.1.2 | ESA_01514 or ESA_01520 or ESA_01521 or ESA_01522 or ESA_01523 | -
ammonia:NAD+ oxidoreductase | 2 H(+) + NADH(2-) + hydroxylamine ⇌ NH4(+) + H2O + NAD(+) | intracellular | 1.7.1.10, 1.7.99.1 | MetaCyc_GJ80_2455_MONOMER | -
Nitrite reductase (NAD(P)H) | 5 H(+) + nitrite + 3 NADPH ⇌ NH4(+) + 2 H2O + 3 NADP(+) | intracellular | 1.7.1.4 | ESA_01513 or ESA_04367 or ESA_04368 or MetaCyc_GJ80_4357_MONOMER | -
nitrite:NADP+ oxidoreductase | H(+) + nitrate + NADPH ⇌ nitrite + H2O + NADP(+) | intracellular | 1.7.1.1, 1.7.1.2, 1.7.1.3 | ESA_01514 or ESA_01520 or ESA_01521 or ESA_01522 or ESA_01523 | -
nitrite:acceptor oxidoreductase | nitrite + H2O + an oxidized electron acceptor ⇌ nitrate + AH2 | intracellular | 1.7.99.4 | ESA_01514 or ESA_01520 or ESA_01521 or ESA_01522 or ESA_01523 | -
ammonia:ferricytochrome-c oxidoreductase | 6 H(+) + nitrite + 6 ferrocytochrome c ⇌ NH4(+) + 2 H2O + 6 ferricytochrome c | intracellular | 1.7.2.2 | ESA_01513 or ESA_04367 or ESA_04368 | -
Reduced flavodoxin:dinitrogen oxidoreductase (ATP-hydrolysing) | H2O + ATP + 6 a reduced flavodoxin + dinitrogen ⇌ 2 NH4(+) + 6 an oxidized flavodoxin + ADP + phosphate | intracellular | 1.19.6.1 | ESA_02652 | -
Carbon-dioxide:ammonia ligase (ADP-forming,carbamate-phosphorylating) | 3 H(+) + carbamoyl phosphate(2-) + 2 ADP + phosphate ⇌ CO(2) + NH4(+) + H2O + 2 ATP | intracellular | 6.3.4.16 | ESA_03476 or MetaCyc_GJ80_3287_MONOMER or MetaCyc_GJ80_3288_MONOMER | -
carbonate hydro-lyase (carbon-dioxide-forming) | H(+) + bicarbonate ⇌ CO(2) + H2O | intracellular | 1.6.5.4, 4.2.1.1 | ESA_02959 or ESA_03206 or MetaCyc_GJ80_3196_MONOMER | -
ATP:carbamate phosphotransferase | ATP + carbamate ⇌ carbamoyl phosphate(2-) + ADP | intracellular | 2.7.2.2, 6.3.4.16 | ESA_03476 | -